One subsystem of jmc_AM1_KO (jeremymchacon/comets_protocols), a genome-scale metabolic model of an organism or community that the file does not name: 3 reactions.
The model file names no subsystems; reactions are grouped by the subsystem or pathway that their identifiers have in BiGG, VMH, KEGG or MetaCyc, so a group may be only a fragment of its pathway.

1. Glutamine synthetase, EC 6.3.1.2
   ATP C10H12N5O13P3 + glu-L + Ammonium -> ADP C10H12N5O10P2 + gln-L + H+ + Phosphate  (cytosol)

2. Glutamate synthase (NADPH), EC 1.4.1.13
   2-Oxoglutarate + gln-L + H+ + Nicotinamide adenine dinucleotide phosphate - reduced -> 2 glu-L + Nicotinamide adenine dinucleotide phosphate  (cytosol)

3. Glutaminase, EC 1.4.1.13, 1.4.7.1, 3.5.1.2
   gln-L + H2O -> glu-L + Ammonium  (cytosol)

Subsystem: Glutamate metabolism